metaCycRxns (SysBioChalmers/RAVEN): sesamin biosynthesis
Organism: an organism or community that the file does not name
8 reactions.

- 2 Coniferol + H2O2 → 2 coniferyl alcohol radical + 2 H2O. RXN-17352 (EC 1.11.1.7), no gene assigned.
- 2 coniferyl alcohol radical → (+)-Pinoresinol. RXN-8677, no gene assigned.
- (+)-Pinoresinol + O2 + Red-NADPH-Hemoprotein-Reductases → (+)-piperitol + Flavin + 2 H2O. RXN-8695 (EC 1.14.19.74), no gene assigned.
- 2 (+)-piperitol + O2 → 2 (+)-sesamolinol. RXN-8703, no gene assigned.
- 2 (+)-sesamolinol + O2 → 2 (+)-sesamolin + 2 H2O. RXN-8704, no gene assigned.
- (+)-piperitol + O2 + Red-NADPH-Hemoprotein-Reductases → (+)-sesamin + Flavin + 2 H2O. RXN-8696 (EC 1.14.19.74), no gene assigned.
- 2 (+)-sesamin + O2 → 2 (+)-sesamolin. RXN-8705, no gene assigned.
- 4 Coniferol + O2 → 4 coniferyl alcohol radical + 2 H2O. RXN-17351 (EC 1.10.3.2), no gene assigned.